One subsystem of SRR9205533.asm1 (Gibbons-Lab/2021_microbiome_course_data), a genome-scale metabolic model of an organism or community that the file does not name: 4 reactions and 2 genes.
The model file names no subsystems; reactions are grouped by the subsystem or pathway that their identifiers have in BiGG, VMH, KEGG or MetaCyc, so a group may be only a fragment of its pathway.

- H2O + Xylan (4 backbone units, 1 glcur side chain) <-> D-Glucuronate + Xylotetraose in the cytosol. Alpha-glucuronidase, de-branching xylan, no gene assigned. MetaNetX MNXR100232.
- 3 H2O + Xylotetraose <-> 4 D-Xylose in the cytosol. Exo-xylosidase, encoded by k141_55_175 or k141_66_68. MetaNetX MNXR105258.
- 2 H2O + Xylotriose <-> 3 D-Xylose in the cytosol. Exo-xylosidase, encoded by k141_55_175 or k141_66_68. MetaNetX MNXR105259.
- H2O + Xylobiose <-> 2 D-Xylose in the cytosol. Exo-xylosidase, encoded by k141_55_175 or k141_66_68. MetaNetX MNXR105260.

Subsystem: Xylan Metabolism